Cardiolipin Biosynthesis CL(12:0/a-17:0/i-21:0/i-21:0) (SMP0192567)

Organism: Homo sapiens
Category: Metabolite Pathway / Metabolic

Summary:
Cardiolipin (CL) is an important component of the inner mitochondrial membrane where it constitutes about 20% of the total lipid composition. It is essential for the optimal function of numerous enzymes that are involved in mitochondrial energy metabolism (Wikipedia). Cardiolipin biosynthesis occurs mainly in the mitochondria, but there also exists an alternative synthesis route for CDP-diacylglycerol that takes place in the endoplasmic reticulum. This second route may supplement this pathway. All membrane-localized enzymes are coloured dark green in the image. First, dihydroxyacetone phosphate (or glycerone phosphate) from glycolysis is used by the cytosolic enzyme glycerol-3-phosphate dehydrogenase [NAD(+)] to synthesize sn-glycerol 3-phosphate. Second, the mitochondrial outer membrane enzyme glycerol-3-phosphate acyltransferase esterifies an acyl-group to the sn-1 position of sn-glycerol 3-phosphate to form 1-acyl-sn-glycerol 3-phosphate (lysophosphatidic acid or LPA). Third, the enzyme 1-acyl-sn-glycerol-3-phosphate acyltransferase converts LPA into phosphatidic acid (PA or 1,2-diacyl-sn-glycerol 3-phosphate) by esterifying an acyl-group to the sn-2 position of the glycerol backbone. PA is then transferred to the inner mitochondrial membrane to continue cardiolipin synthesis. Fourth, magnesium-dependent phosphatidate cytidylyltransferase catalyzes the conversion of PA into CDP-diacylglycerol. Fifth, CDP-diacylglycerol--glycerol-3-phosphate 3-phosphatidyltransferase synthesizes phosphatidylglycerophosphate (PGP). Sixth, phosphatidylglycerophosphatase and protein-tyrosine phosphatase dephosphorylates PGP to form phosphatidylglycerol (PG). Last, cardiolipin synthase catalyzes the synthesis of cardiolipin by transferring a phosphatidyl group from a second CDP-diacylglycerol to PG. It requires a divalent metal cation cofactor.

Proteins:
Glycerol-3-phosphate dehydrogenase [NAD(+)], cytoplasmic (GPD1, P21695); 1-Acyl-sn-glycerol-3-phosphate acyltransferase epsilon (AGPAT5, Q9NUQ2); Phosphatidate cytidylyltransferase 2 (CDS2, O95674); CDP-diacylglycerol--glycerol-3-phosphate 3-phosphatidyltransferase, mitochondrial (PGS1, Q32NB8); Phosphatidylglycerophosphatase and protein-tyrosine phosphatase 1 (PTPMT1, Q8WUK0); Cardiolipin synthase (CRLS1, Q9UJA2); Glycerol-3-phosphate acyltransferase

Genes in the diagram:
GPAM

Metabolites:
Anteisoheptadecanoyl-CoA; CDP-DG(i-21:0/i-21:0); Coenzyme A; Cytidine monophosphate; Cytidine triphosphate; Dihydroxyacetone phosphate; Glycerol 3-phosphate; Hydrogen Ion; Lauroyl-CoA; LysoPA(12:0/0:0); NAD; NADH; PG(16:0/16:0); Phosphate; Pyrophosphate; Water

Reactions among these elements:
1. Dihydroxyacetone phosphate + NADH => Glycerol 3-phosphate + NAD; catalysed by Glycerol-3-phosphate dehydrogenase [NAD(+)], cytoplasmic (GPD1)
2. Lauroyl-CoA + Glycerol 3-phosphate => Coenzyme A + LysoPA(12:0/0:0); catalysed by Glycerol-3-phosphate acyltransferase (GPAM), glycerol-3-phosphate acyltransferase

References:
PMID 16678169, PMID 21173190, PMID 22409430, PMID 18238778, PMID 16460752, PMID 24549054, PMID 7772607, PMID 14702039, PMID 17974005